One subsystem of AGORA2 Escherichia coli KTE204, a genome-scale metabolic model of Escherichia coli KTE204, version 2.01: 3 reactions and 2 genes.

- 3-Hydroxy-OPC4-CoA + NAD+ <-> 3-Oxo-OPC4-CoA + H+ + NADH in the cytosol. 3-Hydroxy-OPC4-CoA :NAD+ Oxidoreductase, encoded by A15I_RS13175 or A15I_RS04130.
- 3-Hydroxy-OPC6-CoA + NAD+ <-> 3-Oxo-OPC6-CoA + H+ + NADH in the cytosol. 3-Hydroxy-OPC6-CoA:NAD+ Oxidoreductase, encoded by A15I_RS04130 or A15I_RS13175.
- 3-Hydroxy-OPC8-CoA + NAD+ <-> 3-Oxo-OPC8-CoA + H+ + NADH in the cytosol. 3-Hydroxy-OPC8-CoA:NAD+ Oxidoreductase, encoded by A15I_RS13175 or A15I_RS04130.

Genes: A15I_RS13175, A15I_RS04130

Subsystem: Fatty acid biosynthesis